Transport, extracellular in Olsenella umbonata KHGC19
Subsystem of EMBL GEMs Olsenella umbonata KHGC19, a genome-scale metabolic model of Olsenella umbonata KHGC19. It holds 23 reactions and 12 genes.
The model file names no subsystems; reactions are grouped by the subsystem or pathway that their identifiers have in BiGG, VMH, KEGG or MetaCyc, so a group may be only a fragment of its pathway.

- Acetaldehyde [extracellular space] ⇌ Acetaldehyde [cytosol]. Acetaldehyde reversible transport, spontaneous (no gene).
- Phosphoenolpyruvate [cytosol] + N-Acetyl-D-mannosamine [extracellular space] → N-Acetyl-D-mannosamine 6-phosphate [cytosol] + Pyruvate [cytosol]. N-acetyl-D-mannosamine transport via PTS, encoded by WP_078686863.1 and WP_078686906.1 and WP_091007816.1 and WP_091007819.1 and WP_091007820.1.
- D Arabinose [extracellular space] ⇌ D Arabinose [cytosol]. D arabinose reversible transport, no gene assigned.
- Benzoate [extracellular space] ⇌ Benzoate [cytosol]. Benzoate transport (diffusion), spontaneous (no gene).
- Choline [extracellular space] + H+ [extracellular space] ⇌ Choline [cytosol] + H+ [cytosol]. Choline transport via proton symport, no gene assigned.
- CO2 [extracellular space] ⇌ CO2 [cytosol]. CO2 transporter via diffusion, spontaneous (no gene).
- ATP [cytosol] + H2O [cytosol] + Meso-2,6-Diaminoheptanedioate [extracellular space] → Meso-2,6-Diaminoheptanedioate [cytosol] + ADP [cytosol] + H+ [cytosol] + Phosphate [cytosol]. M-diaminopimelic acid ABC transport, no gene assigned.
- H+ [extracellular space] + D-Lactate [extracellular space] ⇌ H+ [cytosol] + D-Lactate [cytosol]. D lactate transport via proton symport, encoded by WP_091008670.1.
- Phosphoenolpyruvate [cytosol] + D-Fructose [extracellular space] → D-Fructose 6-phosphate [cytosol] + Pyruvate [cytosol]. Fructose transport via PEP:Pyr PTS (f6p generating), encoded by WP_078686863.1 and WP_078686906.1 and WP_091007816.1 and WP_091007819.1 and WP_091007820.1.
- Guanine [extracellular space] + H+ [extracellular space] → Guanine [cytosol] + H+ [cytosol]. Guanine reversible transport via proton symport, encoded by WP_091009518.1.
- H2O [extracellular space] ⇌ H2O [cytosol]. H2O transport via diffusion, spontaneous (no gene).
- Hydrogen sulfide [extracellular space] ⇌ Hydrogen sulfide [cytosol]. H2St, spontaneous (no gene).
- H+ [extracellular space] + Hypoxanthine [extracellular space] → H+ [cytosol] + Hypoxanthine [cytosol]. Hypoxanthine reversible transport via proton symport, encoded by WP_091009518.1.
- H+ [extracellular space] + Indole [extracellular space] ⇌ H+ [cytosol] + Indole [cytosol]. Indole transport via proton symport, reversible, no gene assigned.
- Nicotinate [extracellular space] → Nicotinate [cytosol]. Nicotinic acid transport, no gene assigned.
- Sodium [cytosol] + H+ [extracellular space] → H+ [cytosol] + Sodium [extracellular space]. Sodium proton antiporter  HNA is 11, encoded by WP_078686365.1 or WP_078686716.1.
- Ammonium [extracellular space] ⇌ Ammonium [cytosol]. Ammonia reversible transport, encoded by WP_091008600.1 (can also be spontaneous).
- O2 [extracellular space] ⇌ O2 [cytosol]. O2 transport  diffusion, spontaneous (no gene).
- H+ [extracellular space] + Phosphate [extracellular space] ⇌ H+ [cytosol] + Phosphate [cytosol]. Phosphate reversible transport via symport, encoded by WP_091008449.1.
- Sodium [extracellular space] + (R)-Pantothenate [extracellular space] ⇌ Sodium [cytosol] + (R)-Pantothenate [cytosol]. Pantothenate sodium symporter, no gene assigned.
- Ornithine [cytosol] + Putrescine [extracellular space] ⇌ Putrescine [cytosol] + Ornithine [extracellular space]. Putrescine/ornithine antiporter, encoded by WP_091009250.1.
- Spermidine [cytosol] + H+ [extracellular space] → H+ [cytosol] + Spermidine [extracellular space]. Spermidine transport out via proton antiport, no gene assigned.
- H+ [extracellular space] + Thiamin [extracellular space] → H+ [cytosol] + Thiamin [cytosol]. Thiamine transport in via proton symport, no gene assigned.

Genes: WP_078686863.1, WP_078686906.1, WP_091007816.1, WP_091007819.1, WP_091007820.1, WP_091008670.1, WP_091009518.1, WP_078686365.1, WP_078686716.1, WP_091008600.1, WP_091008449.1, WP_091009250.1